Pathway: Microbial metabolism in diverse environments - Halomonas beimenensis (part 1 of 2)
KEGG pathway hbe01120
Organism: Halomonas beimenensis (Prokaryotes > Bacteria > other Gammaproteobacteria > Halomonas)
Projected from a reference pathway through KEGG orthologs, so not all of it need apply to this organism.
Class: Pathway map

Benzoate degradation, benzoate => catechol / methylbenzoate => methylcatechol (module M00551, complete in this genome)
1. Benzoate <=> (1R,6S)-1,6-Dihydroxycyclohexa-2,4-diene-1-carboxylate. Benzoate + NADH + H+ + Oxygen <=> (1R,6S)-1,6-Dihydroxycyclohexa-2,4-diene-1-carboxylate + NAD+ (R05621, EC 1.14.12.10). Catalysed by benzoate/toluate 1,2-dioxygenase subunit alpha: BEI_1516, BEI_1523; benzoate/toluate 1,2-dioxygenase subunit beta: BEI_1517, BEI_1524; benzoate/toluate 1,2-dioxygenase reductase component: BEI_1518.
2. (1R,6S)-1,6-Dihydroxycyclohexa-2,4-diene-1-carboxylate <=> Catechol. (1R,6S)-1,6-Dihydroxycyclohexa-2,4-diene-1-carboxylate + NAD+ <=> Catechol + NADH + CO2 + H+ (R00813, EC 1.3.1.25). Catalysed by dihydroxycyclohexadiene carboxylate dehydrogenase: BEI_1519.
3. New starting compound: Toluate <=> cis-1,2-Dihydroxy-4-methylcyclohexa-3,5-diene-1-carboxylate. Toluate + Oxygen + NADH + H+ <=> cis-1,2-Dihydroxy-4-methylcyclohexa-3,5-diene-1-carboxylate + NAD+ (R05290, EC 1.14.12.-). Catalysed by benzoate/toluate 1,2-dioxygenase subunit alpha: BEI_1516, BEI_1523; benzoate/toluate 1,2-dioxygenase subunit beta: BEI_1517, BEI_1524; benzoate/toluate 1,2-dioxygenase reductase component: BEI_1518.
4. cis-1,2-Dihydroxy-4-methylcyclohexa-3,5-diene-1-carboxylate <=> 4-Methylcatechol. cis-1,2-Dihydroxy-4-methylcyclohexa-3,5-diene-1-carboxylate + NAD+ <=> 4-Methylcatechol + CO2 + NADH + H+ (R05292, EC 1.3.1.67). Catalysed by dihydroxycyclohexadiene carboxylate dehydrogenase: BEI_1519.
5. New starting compound: o-Toluate <=> 1,2-Dihydroxy-6-methylcyclohexa-3,5-dienecarboxylate. o-Toluate + Oxygen + NADH + H+ <=> 1,2-Dihydroxy-6-methylcyclohexa-3,5-dienecarboxylate + NAD+ (R05428, EC 1.14.12.-). Catalysed by benzoate/toluate 1,2-dioxygenase subunit alpha: BEI_1516, BEI_1523; benzoate/toluate 1,2-dioxygenase subunit beta: BEI_1517, BEI_1524; benzoate/toluate 1,2-dioxygenase reductase component: BEI_1518.
6. 1,2-Dihydroxy-6-methylcyclohexa-3,5-dienecarboxylate <=> 2,3-Dihydroxytoluene. 1,2-Dihydroxy-6-methylcyclohexa-3,5-dienecarboxylate + NAD+ <=> 2,3-Dihydroxytoluene + NADH + CO2 + H+ (R05314, EC 1.3.1.68). Catalysed by dihydroxycyclohexadiene carboxylate dehydrogenase: BEI_1519.
7. New starting compound: m-Methylbenzoate <=> 1,6-Dihydroxy-5-methylcyclohexa-2,4-dienecarboxylate. m-Methylbenzoate + NADH + Oxygen + H+ <=> 1,6-Dihydroxy-5-methylcyclohexa-2,4-dienecarboxylate + NAD+ (R05665, EC 1.14.12.-). Catalysed by benzoate/toluate 1,2-dioxygenase subunit alpha: BEI_1516, BEI_1523; benzoate/toluate 1,2-dioxygenase subunit beta: BEI_1517, BEI_1524; benzoate/toluate 1,2-dioxygenase reductase component: BEI_1518.
8. 1,6-Dihydroxy-5-methylcyclohexa-2,4-dienecarboxylate <=> 2,3-Dihydroxytoluene. 1,6-Dihydroxy-5-methylcyclohexa-2,4-dienecarboxylate + NAD+ <=> 2,3-Dihydroxytoluene + CO2 + NADH + H+ (R05309, EC 1.3.1.-). Catalysed by dihydroxycyclohexadiene carboxylate dehydrogenase: BEI_1519.

Methylcitrate cycle (module M00982, complete in this genome)
1. Oxaloacetate + Propanoyl-CoA <=> 2-Methylcitrate. 2-Methylcitrate + CoA <=> Propanoyl-CoA + Oxaloacetate + H2O (R00931, EC 2.3.3.5). Catalysed by 2-methylcitrate synthase: prpC (BEI_0897).
2. 2-Methylcitrate <=> 2-Methyl-trans-aconitate. 2-Methylcitrate <=> 2-Methyl-trans-aconitate + H2O (R11263, EC 4.2.1.117). Catalysed by 2-methylcitrate dehydratase (2-methyl-trans-aconitate forming): acnD (BEI_0898).
3. 2-Methyl-trans-aconitate <=> (Z)-But-2-ene-1,2,3-tricarboxylate (R11264, EC 5.3.3.-). Catalysed by 2-methylaconitate isomerase: prpF (BEI_0899).
Alternative to steps 2-3: 2-Methylcitrate <=> (Z)-But-2-ene-1,2,3-tricarboxylate. 2-Methylcitrate <=> (Z)-But-2-ene-1,2,3-tricarboxylate + H2O (R04424, EC 4.2.1.79). Catalysed by 2-methylcitrate dehydratase: prpD (BEI_0900).
4. (Z)-But-2-ene-1,2,3-tricarboxylate <=> (2S,3R)-3-Hydroxybutane-1,2,3-tricarboxylate. (2S,3R)-3-Hydroxybutane-1,2,3-tricarboxylate <=> (Z)-But-2-ene-1,2,3-tricarboxylate + H2O (R04425, EC 4.2.1.99). Catalysed by aconitate hydratase 2 / 2-methylisocitrate dehydratase: acnB (BEI_2000); aconitate hydratase A / 2-methylisocitrate dehydratase: BEI_3232.
5. (2S,3R)-3-Hydroxybutane-1,2,3-tricarboxylate <=> Succinate. (2S,3R)-3-Hydroxybutane-1,2,3-tricarboxylate <=> Pyruvate + Succinate (R00409, EC 4.1.3.30). Catalysed by isocitrate/methylisocitrate lyase: BEI_2464; methylisocitrate lyase: prpB (BEI_0896).
6. Succinate <=> Fumarate. Quinone + Succinate <=> Hydroquinone + Fumarate (R02164, EC 1.3.5.1). Catalysed by succinate dehydrogenase flavoprotein subunit: sdhA (BEI_2504); succinate dehydrogenase iron-sulfur subunit: sdhB (BEI_2503); succinate dehydrogenase cytochrome b subunit: sdhC (BEI_2506); succinate dehydrogenase membrane anchor subunit: sdhD (BEI_2505).
7. Fumarate <=> (S)-Malate. (S)-Malate <=> Fumarate + H2O (R01082, EC 4.2.1.2). Catalysed by fumarate hydratase, class I: BEI_1879; fumarate hydratase, class II: BEI_2049.
8. (S)-Malate <=> Oxaloacetate. (S)-Malate + NAD+ <=> Oxaloacetate + NADH + H+ (R00342, EC 1.1.1.37). Catalysed by malate dehydrogenase: mdh (BEI_2830).

Ectoine biosynthesis, aspartate => ectoine (module M00033, complete in this genome)
1. L-Aspartate <=> 4-Phospho-L-aspartate. ATP + L-Aspartate <=> ADP + 4-Phospho-L-aspartate (R00480, EC 2.7.2.4). Catalysed by aspartate kinase: lysC2 (BEI_3150); bifunctional aspartokinase / homoserine dehydrogenase 1: lysC1 (BEI_2320).
2. 4-Phospho-L-aspartate <=> L-Aspartate 4-semialdehyde. L-Aspartate 4-semialdehyde + Orthophosphate + NADP+ <=> 4-Phospho-L-aspartate + NADPH + H+ (R02291, EC 1.2.1.11). Catalysed by aspartate-semialdehyde dehydrogenase: asd (BEI_2120).
3. L-Aspartate 4-semialdehyde <=> L-2,4-Diaminobutanoate. L-Glutamate + L-Aspartate 4-semialdehyde <=> 2-Oxoglutarate + L-2,4-Diaminobutanoate (R06977, EC 2.6.1.76). Catalysed by diaminobutyrate-2-oxoglutarate transaminase: ectB (BEI_1835); L-2,4-diaminobutyrate transaminase: doeD (BEI_2951).
4. L-2,4-Diaminobutanoate <=> N(gamma)-Acetyldiaminobutyrate. L-2,4-Diaminobutanoate + Acetyl-CoA <=> N(gamma)-Acetyldiaminobutyrate + CoA (R06978, EC 2.3.1.178). Catalysed by L-2,4-diaminobutyric acid acetyltransferase: ectA (BEI_1836).
5. N(gamma)-Acetyldiaminobutyrate <=> Ectoine. N(gamma)-Acetyldiaminobutyrate <=> H2O + Ectoine (R06979, EC 4.2.1.108). Catalysed by L-ectoine synthase: ectC (BEI_1834).

Pentose phosphate pathway, non-oxidative phase, fructose-6P => ribose-5P (module M00007, complete in this genome)
1. D-Fructose 6-phosphate + D-Glyceraldehyde 3-phosphate <=> D-Erythrose 4-phosphate + D-Xylulose 5-phosphate (R01067, EC 2.2.1.1). Catalysed by transketolase: BEI_2603, BEI_3483.
2. D-Erythrose 4-phosphate + D-Fructose 6-phosphate <=> Sedoheptulose 7-phosphate + D-Glyceraldehyde 3-phosphate. Sedoheptulose 7-phosphate + D-Glyceraldehyde 3-phosphate <=> D-Erythrose 4-phosphate + D-Fructose 6-phosphate (R08575, EC 2.2.1.2). Catalysed by transaldolase: BEI_2268, BEI_2604.
3. Sedoheptulose 7-phosphate + D-Glyceraldehyde 3-phosphate <=> D-Ribose 5-phosphate + D-Xylulose 5-phosphate (R01641, EC 2.2.1.1). Catalysed by transketolase: BEI_2603, BEI_3483.
4. D-Xylulose 5-phosphate <=> D-Ribulose 5-phosphate. D-Ribulose 5-phosphate <=> D-Xylulose 5-phosphate (R01529, EC 5.1.3.1). Catalysed by ribulose-phosphate 3-epimerase: rpe (BEI_0872).
5. D-Ribulose 5-phosphate <=> D-Ribose 5-phosphate. D-Ribose 5-phosphate <=> D-Ribulose 5-phosphate (R01056, EC 5.3.1.6). Catalysed by ribose 5-phosphate isomerase A: rpiA (BEI_0018).

Entner-Doudoroff pathway, glucose-6P => glyceraldehyde-3P + pyruvate (module M00008, complete in this genome)
1. beta-D-Glucose 6-phosphate <=> D-Glucono-1,5-lactone 6-phosphate. beta-D-Glucose 6-phosphate + NADP+ <=> D-Glucono-1,5-lactone 6-phosphate + NADPH + H+ (R02736, EC 1.1.1.363, 1.1.1.49). Catalysed by glucose-6-phosphate 1-dehydrogenase: BEI_2913.
2. D-Glucono-1,5-lactone 6-phosphate <=> 6-Phospho-D-gluconate. D-Glucono-1,5-lactone 6-phosphate + H2O <=> 6-Phospho-D-gluconate (R02035, EC 3.1.1.31). Catalysed by 6-phosphogluconolactonase: BEI_2912.
3. 6-Phospho-D-gluconate <=> 2-Dehydro-3-deoxy-6-phospho-D-gluconate. 6-Phospho-D-gluconate <=> 2-Dehydro-3-deoxy-6-phospho-D-gluconate + H2O (R02036, EC 4.2.1.12). Catalysed by phosphogluconate dehydratase: edd (BEI_2901).
4. 2-Dehydro-3-deoxy-6-phospho-D-gluconate <=> D-Glyceraldehyde 3-phosphate + Pyruvate (R05605, EC 4.1.2.14). Catalysed by 2-dehydro-3-deoxyphosphogluconate aldolase / (4S)-4-hydroxy-2-oxoglutarate aldolase: eda (BEI_2911).

Catechol ortho-cleavage, catechol => 3-oxoadipate (module M00568, complete in this genome)
1. Catechol <=> cis,cis-Muconate. Catechol + Oxygen <=> cis,cis-Muconate (R00817, EC 1.13.11.1). Catalysed by catechol 1,2-dioxygenase: catA1 (BEI_0571), catA2 (BEI_1515), catA3 (BEI_1522).
2. cis,cis-Muconate <=> (S)-5-Oxo-2,5-dihydrofuran-2-acetate (R06989, EC 5.5.1.1). Catalysed by muconate cycloisomerase: catB1 (BEI_0569), catB2 (BEI_1513).
3. (S)-5-Oxo-2,5-dihydrofuran-2-acetate <=> 2-Oxo-2,3-dihydrofuran-5-acetate (R06990, EC 5.3.3.4). Catalysed by muconolactone D-isomerase: catC1 (BEI_0570), catC2 (BEI_1514).
4. 2-Oxo-2,3-dihydrofuran-5-acetate <=> 3-Oxoadipate. 2-Oxo-2,3-dihydrofuran-5-acetate + H2O <=> 3-Oxoadipate (R02991, EC 3.1.1.24). Catalysed by 3-oxoadipate enol-lactonase: pcaD (BEI_0585).

Ectoine degradation, ectoine => aspartate (module M00919, complete in this genome)
1. Ectoine <=> N(alpha)-Acetyl-L-2,4-diaminobutyrate. Ectoine + H2O <=> N(alpha)-Acetyl-L-2,4-diaminobutyrate (R09800, EC 3.5.4.44). Catalysed by ectoine hydrolase: doeA (BEI_2959).
2. N(alpha)-Acetyl-L-2,4-diaminobutyrate <=> L-2,4-Diaminobutanoate. N(alpha)-Acetyl-L-2,4-diaminobutyrate + H2O <=> L-2,4-Diaminobutanoate + Acetate (R09801, EC 3.5.1.125). Catalysed by N2-acetyl-L-2,4-diaminobutanoate deacetylase: doeB (BEI_2958).
3. L-2,4-Diaminobutanoate <=> L-Aspartate 4-semialdehyde. Reaction R06977 (ectB, doeD), as in step 3 of module M00033.
4. L-Aspartate 4-semialdehyde <=> L-Aspartate. L-Aspartate 4-semialdehyde + NAD+ + H2O <=> L-Aspartate + NADH + H+ (R09805, EC 1.2.1.-). Catalysed by aspartate-semialdehyde dehydrogenase: doeC (BEI_2952).

Dissimilatory nitrate reduction, nitrate => ammonia (module M00530, complete in this genome)
1. Nitrate <=> Nitrite. Nitrite + Acceptor + H2O <=> Nitrate + Reduced acceptor (R00798, EC 1.7.99.-). Catalysed by nitrate reductase / nitrite oxidoreductase, alpha subunit: narG (BEI_3576); nitrate reductase / nitrite oxidoreductase, beta subunit: narH (BEI_3575); assimilatory nitrate reductase catalytic subunit: nasA (BEI_2659); nitrate reductase gamma subunit: narI (BEI_3573). Alternatively: Nitrate + Hydroquinone <=> Nitrite + Quinone + H2O (R09497, EC 1.7.5.1). Catalysed by nitrate reductase / nitrite oxidoreductase, alpha subunit: narG; nitrate reductase / nitrite oxidoreductase, beta subunit: narH; nitrate reductase gamma subunit: narI.
2. Nitrite <=> Ammonia. Ammonia + 3 NAD+ + 2 H2O <=> Nitrite + 3 NADH + 3 H+ (R00787, EC 1.7.1.15, 1.7.1.4). Catalysed by nitrite reductase (NADH) large subunit: nirB2 (BEI_2663); nitrite reductase (NADH) small subunit: nirD (BEI_2664); nitrite reductase [NAD(P)H] large subunit: nirB1 (BEI_2662).

Anthranilate degradation, anthranilate => catechol (module M00637, complete in this genome)
1. Anthranilate <=> Catechol. Anthranilate + Oxygen + NADH + H+ <=> Catechol + Ammonia + CO2 + NAD+ (R00823, EC 1.14.12.1). Catalysed by anthranilate 1,2-dioxygenase (deaminating, decarboxylating) large subunit: antA (BEI_0566); anthranilate 1,2-dioxygenase (deaminating, decarboxylating) small subunit: BEI_0567; anthranilate 1,2-dioxygenase reductase component: antC (BEI_0568). Alternatively: Anthranilate + Oxygen + NADPH + H+ <=> Catechol + Ammonia + CO2 + NADP+ (R00825, EC 1.14.12.1). Catalysed by anthranilate 1,2-dioxygenase (deaminating, decarboxylating) large subunit: antA; anthranilate 1,2-dioxygenase (deaminating, decarboxylating) small subunit: BEI_0567; anthranilate 1,2-dioxygenase reductase component: antC.

Phosphate acetyltransferase-acetate kinase pathway, acetyl-CoA => acetate (module M00579, complete in this genome)
1. Acetyl-CoA <=> Acetyl phosphate. Acetyl-CoA + Orthophosphate <=> CoA + Acetyl phosphate (R00230, EC 2.3.1.8). Catalysed by phosphate acetyltransferase: BEI_2595; phosphate acetyltransferase: pta (BEI_2566).
2. Acetyl phosphate <=> Acetate. ATP + Acetate <=> ADP + Acetyl phosphate (R00315, EC 2.7.2.1). Catalysed by acetate kinase: ackA2 (BEI_2565).

Reductive pentose phosphate cycle (Calvin cycle) (module M00165, partly present)
1. CO2 + D-Ribulose 1,5-bisphosphate <=> 3-Phospho-D-glycerate. Reaction R00024. No gene is listed for this step.
2. 3-Phospho-D-glycerate <=> 3-Phospho-D-glyceroyl phosphate. ATP + 3-Phospho-D-glycerate <=> ADP + 3-Phospho-D-glyceroyl phosphate (R01512, EC 2.7.2.3). Catalysed by phosphoglycerate kinase: BEI_3489.
3. 3-Phospho-D-glyceroyl phosphate <=> D-Glyceraldehyde 3-phosphate. D-Glyceraldehyde 3-phosphate + Orthophosphate + NAD+ <=> 3-Phospho-D-glyceroyl phosphate + NADH + H+ (R01061, EC 1.2.1.12). Catalysed by glyceraldehyde 3-phosphate dehydrogenase (phosphorylating): BEI_0157, BEI_2168.
4. D-Glyceraldehyde 3-phosphate <=> Glycerone phosphate (R01015, EC 5.3.1.1). Catalysed by triosephosphate isomerase (TIM): BEI_0180.
5. D-Glyceraldehyde 3-phosphate + Glycerone phosphate <=> D-Fructose 1,6-bisphosphate. D-Fructose 1,6-bisphosphate <=> Glycerone phosphate + D-Glyceraldehyde 3-phosphate (R01068, EC 4.1.2.13). Catalysed by fructose-bisphosphate aldolase, class II: BEI_3490; fructose-bisphosphate aldolase, class I: fbaB (BEI_3485).
6. D-Fructose 1,6-bisphosphate <=> D-Fructose 6-phosphate. Reaction R00762. No gene is listed for this step.
7. D-Fructose 6-phosphate + D-Glyceraldehyde 3-phosphate <=> D-Erythrose 4-phosphate + D-Xylulose 5-phosphate. Reaction R01067 (BEI_2603, BEI_3483), as in step 1 of module M00007.
8. D-Erythrose 4-phosphate + Glycerone phosphate <=> Sedoheptulose 1,7-bisphosphate. Sedoheptulose 1,7-bisphosphate <=> Glycerone phosphate + D-Erythrose 4-phosphate (R01829, EC 4.1.2.13). Catalysed by fructose-bisphosphate aldolase, class II: BEI_3490; fructose-bisphosphate aldolase, class I: fbaB.
9. From the product of step 7: D-Erythrose 4-phosphate + D-Fructose 6-phosphate <=> Sedoheptulose 7-phosphate + D-Glyceraldehyde 3-phosphate. Reaction R08575 (BEI_2268, BEI_2604), as in step 2 of module M00007.
10. From the product of step 8: Sedoheptulose 1,7-bisphosphate <=> Sedoheptulose 7-phosphate. Reaction R01845. No gene is listed for this step.
11. Sedoheptulose 7-phosphate + D-Glyceraldehyde 3-phosphate <=> D-Ribose 5-phosphate + D-Xylulose 5-phosphate. Reaction R01641 (BEI_2603, BEI_3483), as in step 3 of module M00007.
12. D-Ribose 5-phosphate <=> D-Ribulose 5-phosphate. Reaction R01056 (rpiA), as in step 5 of module M00007.
13. From the product of step 11: D-Xylulose 5-phosphate <=> D-Ribulose 5-phosphate. Reaction R01529 (rpe), as in step 4 of module M00007.
14. D-Ribulose 5-phosphate <=> D-Ribulose 1,5-bisphosphate. ATP + D-Ribulose 5-phosphate <=> ADP + D-Ribulose 1,5-bisphosphate (R01523, EC 2.7.1.19). Catalysed by phosphoribulokinase: BEI_0750.

Pentose phosphate pathway (Pentose phosphate cycle) (module M00004, partly present)
1. beta-D-Glucose 6-phosphate <=> D-Glucono-1,5-lactone 6-phosphate. Reaction R02736 (BEI_2913), as in step 1 of module M00008. Alternatively: beta-D-Glucose 6-phosphate + NAD+ <=> D-Glucono-1,5-lactone 6-phosphate + NADH + H+ (R10907, EC 1.1.1.363). Catalysed by glucose-6-phosphate 1-dehydrogenase: BEI_2913.
2. D-Glucono-1,5-lactone 6-phosphate <=> 6-Phospho-D-gluconate. Reaction R02035 (BEI_2912), as in step 2 of module M00008.
3. 6-Phospho-D-gluconate <=> D-Ribulose 5-phosphate. Reaction R01528 or R10221. No gene is listed for this step.
4. D-Ribulose 5-phosphate <=> D-Xylulose 5-phosphate. Reaction R01529 (rpe), as in step 4 of module M00007.
5. From the product of step 3: D-Ribulose 5-phosphate <=> D-Ribose 5-phosphate. Reaction R01056 (rpiA), as in step 5 of module M00007.
6. D-Ribose 5-phosphate + D-Xylulose 5-phosphate <=> Sedoheptulose 7-phosphate + D-Glyceraldehyde 3-phosphate. Reaction R01641 (BEI_2603, BEI_3483), as in step 3 of module M00007.
7. Sedoheptulose 7-phosphate + D-Glyceraldehyde 3-phosphate <=> D-Erythrose 4-phosphate + D-Fructose 6-phosphate. Reaction R08575 (BEI_2268, BEI_2604), as in step 2 of module M00007.
8. D-Erythrose 4-phosphate + D-Xylulose 5-phosphate <=> D-Fructose 6-phosphate + D-Glyceraldehyde 3-phosphate. Reaction R01067 (BEI_2603, BEI_3483), as in step 1 of module M00007.
9. D-Fructose 6-phosphate <=> alpha-D-Glucose 6-phosphate. alpha-D-Glucose 6-phosphate <=> D-Fructose 6-phosphate (R13199, EC 5.3.1.9). Catalysed by glucose-6-phosphate isomerase: BEI_0154, BEI_2797, BEI_2910.
10. alpha-D-Glucose 6-phosphate <=> beta-D-Glucose 6-phosphate (R02739, EC 5.1.3.15, 5.3.1.9). Catalysed by glucose-6-phosphate 1-epimerase: BEI_2903; glucose-6-phosphate isomerase: BEI_0154, BEI_2797, BEI_2910.

Reductive citrate cycle (Arnon-Buchanan cycle) (module M00173, partly present)
1. Acetyl-CoA <=> Pyruvate. Reaction R01196 or R10866. No gene is listed for this step.
2. Pyruvate <=> Phosphoenolpyruvate. ATP + Pyruvate + H2O <=> AMP + Phosphoenolpyruvate + Orthophosphate (R00199, EC 2.7.9.2). Catalysed by pyruvate, water dikinase: pps (BEI_2009).
3. Phosphoenolpyruvate <=> Oxaloacetate. Orthophosphate + Oxaloacetate <=> H2O + Phosphoenolpyruvate + CO2 (R00345, EC 4.1.1.31). Catalysed by phosphoenolpyruvate carboxylase: ppc (BEI_1299).
4. Oxaloacetate <=> (S)-Malate. Reaction R00342 (mdh), as in step 8 of module M00982.
5. (S)-Malate <=> Fumarate. Reaction R01082 (BEI_1879, BEI_2049), as in step 7 of module M00982.
6. Fumarate <=> Succinate. Reaction R02164 (sdhA, sdhB, sdhC, sdhD), as in step 6 of module M00982.
7. Succinate <=> Succinyl-CoA. ATP + Succinate + CoA <=> ADP + Orthophosphate + Succinyl-CoA (R00405, EC 6.2.1.5). Catalysed by succinyl-CoA synthetase alpha subunit: sucD (BEI_2498); succinyl-CoA synthetase beta subunit: sucC (BEI_2499).
8. Succinyl-CoA <=> 2-Oxoglutarate. Reaction R01197. No gene is listed for this step.
9. 2-Oxoglutarate <=> Isocitrate. Isocitrate + NADP+ <=> 2-Oxoglutarate + CO2 + NADPH + H+ (R00267, EC 1.1.1.42). Catalysed by isocitrate dehydrogenase: BEI_2453, BEI_2688.
10. Isocitrate <=> cis-Aconitate. Isocitrate <=> cis-Aconitate + H2O (R01900, EC 4.2.1.3). Catalysed by aconitate hydratase: BEI_3232; aconitate hydratase 2 / 2-methylisocitrate dehydratase: acnB.
11. cis-Aconitate <=> Citrate. Citrate <=> cis-Aconitate + H2O (R01325, EC 4.2.1.3). Catalysed by aconitate hydratase: BEI_3232; aconitate hydratase 2 / 2-methylisocitrate dehydratase: acnB.
12. Citrate <=> (3S)-Citryl-CoA. Reaction R01322. No gene is listed for this step.
13. (3S)-Citryl-CoA <=> Oxaloacetate + Acetyl-CoA. Reaction R00354. No gene is listed for this step.

Lysine degradation, bacteria, L-lysine => glutarate => succinate/acetyl-CoA (module M00957, partly present)
1. L-Lysine <=> 5-Aminopentanamide. Reaction R00449. No gene is listed for this step.
2. 5-Aminopentanamide <=> 5-Aminopentanoate. Reaction R02273. No gene is listed for this step.
3. 5-Aminopentanoate <=> 5-Oxopentanoate. 5-Aminopentanoate + 2-Oxoglutarate <=> 5-Oxopentanoate + L-Glutamate (R02274, EC 2.6.1.48). Catalysed by 4-aminobutyrate aminotransferase / (S)-3-amino-2-methylpropionate transaminase / 5-aminovalerate transaminase: gabT (BEI_2474).
4. 5-Oxopentanoate <=> Glutarate. 5-Oxopentanoate + NAD+ + H2O <=> Glutarate + NADH + H+ (R02401, EC 1.2.1.20). Catalysed by succinate-semialdehyde dehydrogenase / glutarate-semialdehyde dehydrogenase: gabD1 (BEI_2041), gabD2 (BEI_2228), gabD3 (BEI_2473).
5. Glutarate + 2-Oxoglutarate <=> (S)-2-Hydroxyglutarate + Succinate. Glutarate + 2-Oxoglutarate + Oxygen <=> (S)-2-Hydroxyglutarate + Succinate + CO2 (R12216, EC 1.14.11.64). Catalysed by glutarate dioxygenase: csiD (BEI_0618).
6. (S)-2-Hydroxyglutarate <=> 2-Oxoglutarate. (S)-2-Hydroxyglutarate + Quinone <=> 2-Oxoglutarate + Hydroquinone (R12217, EC 1.1.5.13). Catalysed by (S)-2-hydroxyglutarate dehydrogenase: lhgO (BEI_0619).
7. From the product of step 4: Glutarate <=> Glutaryl-CoA. Glutarate + Succinyl-CoA <=> Glutaryl-CoA + Succinate (R13035, EC 2.8.3.-). Catalysed by glutaryl-CoA transferase: BEI_2011.
8. Glutaryl-CoA <=> Crotonoyl-CoA. Glutaryl-CoA + Electron-transferring flavoprotein <=> Crotonoyl-CoA + Reduced electron-transferring flavoprotein + CO2 (R02488, EC 1.3.8.6). Catalysed by glutaryl-CoA dehydrogenase: BEI_2012.
9. Crotonoyl-CoA <=> (S)-3-Hydroxybutanoyl-CoA. (S)-3-Hydroxybutanoyl-CoA <=> Crotonoyl-CoA + H2O (R03026, EC 4.2.1.17). Catalysed by 3-hydroxyacyl-CoA dehydrogenase / enoyl-CoA hydratase / 3-hydroxybutyryl-CoA epimerase / enoyl-CoA isomerase: fadB (BEI_0923).
10. (S)-3-Hydroxybutanoyl-CoA <=> Acetoacetyl-CoA. (S)-3-Hydroxybutanoyl-CoA + NAD+ <=> Acetoacetyl-CoA + NADH + H+ (R01975, EC 1.1.1.35). Catalysed by 3-hydroxyacyl-CoA dehydrogenase / enoyl-CoA hydratase / 3-hydroxybutyryl-CoA epimerase / enoyl-CoA isomerase: fadB.
11. Acetoacetyl-CoA <=> Acetyl-CoA. 2 Acetyl-CoA <=> CoA + Acetoacetyl-CoA (R00238, EC 2.3.1.16, 2.3.1.9). Catalysed by acetyl-CoA C-acetyltransferase: BEI_0190, BEI_2253, BEI_2281; acetyl-CoA acyltransferase: fadA (BEI_0924), BEI_2299.

Formaldehyde assimilation, serine pathway (module M00346, partly present)
1. Glycine <=> L-Serine. 5,10-Methylenetetrahydrofolate + Glycine + H2O <=> Tetrahydrofolate + L-Serine (R00945, EC 2.1.2.1). Catalysed by glycine hydroxymethyltransferase: glyA1 (BEI_0802), glyA2 (BEI_2869).
2. L-Serine <=> Hydroxypyruvate. Reaction R00588. No gene is listed for this step.
3. Hydroxypyruvate <=> D-Glycerate. D-Glycerate + NAD+ <=> Hydroxypyruvate + NADH + H+ (R01388, EC 1.1.1.29, 1.1.1.81). Catalysed by glycerate dehydrogenase: hprA (BEI_1870); glyoxylate/hydroxypyruvate reductase: ghrA (BEI_2961).
4. D-Glycerate <=> 2-Phospho-D-glycerate. D-Glycerate + ATP <=> 2-Phospho-D-glycerate + ADP (R08572, EC 2.7.1.165). Catalysed by glycerate 2-kinase: gck (BEI_3010).
5. 2-Phospho-D-glycerate <=> Phosphoenolpyruvate. 2-Phospho-D-glycerate <=> Phosphoenolpyruvate + H2O (R00658, EC 4.2.1.11). Catalysed by enolase 1/2/3: BEI_3157.
6. Phosphoenolpyruvate <=> Oxaloacetate. Reaction R00345 (ppc), as in step 3 of module M00173.
7. Oxaloacetate <=> (S)-Malate. Reaction R00342 (mdh), as in step 8 of module M00982.
8. (S)-Malate <=> L-Malyl-CoA. Reaction R01256. No gene is listed for this step.
9. L-Malyl-CoA <=> Glyoxylate. Reaction R00473. No gene is listed for this step.
10. Glyoxylate <=> Glycine. Reaction R00588. No gene is listed for this step.

Assimilatory sulfate reduction, sulfate => H2S (module M00176, partly present)
1. Sulfate <=> Adenylyl sulfate. ATP + Sulfate <=> Diphosphate + Adenylyl sulfate (R00529, EC 2.7.7.4). Catalysed by sulfate adenylyltransferase subunit 1: cysN (BEI_2802); sulfate adenylyltransferase subunit 2: cysD (BEI_2804).
2. Adenylyl sulfate <=> 3'-Phosphoadenylyl sulfate. ATP + Adenylyl sulfate <=> ADP + 3'-Phosphoadenylyl sulfate (R00509, EC 2.7.1.25). Catalysed by adenylylsulfate kinase: cysC (BEI_1700).
3. 3'-Phosphoadenylyl sulfate <=> Sulfite. Thioredoxin + 3'-Phosphoadenylyl sulfate <=> Thioredoxin disulfide + Sulfite + Adenosine 3',5'-bisphosphate (R02021, EC 1.8.4.8). Catalysed by phosphoadenosine phosphosulfate reductase: cysH (BEI_0893).
4. Sulfite <=> Hydrogen sulfide. Hydrogen sulfide + 3 NADP+ + 3 H2O <=> Sulfite + 3 NADPH + 3 H+ (R00858, EC 1.8.1.2). Catalysed by sulfite reductase (NADPH) hemoprotein beta-component: cysI (BEI_1816).

Denitrification, nitrate => nitrogen (module M00529, partly present)
1. Nitrate <=> Nitrite. Reaction R00798 (narG, narH, nasA, narI), as in step 1 of module M00530.
2. Nitrite <=> Nitric oxide. Reaction R00783 or R00785. No gene is listed for this step.
3. Nitric oxide <=> Nitrous oxide. 2 Nitric oxide + 2 Ferrocytochrome c + 2 H+ <=> Nitrous oxide + 2 Ferricytochrome c + H2O (R00294, EC 1.7.2.5). Catalysed by nitric oxide reductase subunit C: norC (BEI_3590); nitric oxide reductase subunit B: norB (BEI_3589).
4. Nitrous oxide <=> Nitrogen. Nitrogen + 2 Ferricytochrome c + H2O <=> Nitrous oxide + 2 Ferrocytochrome c + 2 H+ (R02804, EC 1.7.2.4). Catalysed by nitrous-oxide reductase: nosZ (BEI_3619).

Dimethylsulfoniopropionate (DMSP) degradation, demethylation pathway, DMSP => methanethiol (module M00990, partly present)
1. S,S-Dimethyl-beta-propiothetin <=> 3-(Methylthio)propanoate. Reaction R10333. No gene is listed for this step.
2. 3-(Methylthio)propanoate <=> 3-(Methylthio)propanoyl-CoA. ATP + 3-(Methylthio)propanoate + CoA <=> AMP + Diphosphate + 3-(Methylthio)propanoyl-CoA (R10820, EC 6.2.1.44). Catalysed by 3-(methylthio)propionyl---CoA ligase: BEI_1415, BEI_2553.
3. 3-(Methylthio)propanoyl-CoA <=> 3-(Methylthio)acryloyl-CoA. 3-(Methylthio)propanoyl-CoA + Acceptor <=> 3-(Methylthio)acryloyl-CoA + Reduced acceptor (R11130, EC 1.3.99.41). Catalysed by 3-(methylsulfanyl)propanoyl-CoA dehydrogenase: BEI_2248, dmdC (BEI_2554).
4. 3-(Methylthio)acryloyl-CoA <=> Methanethiol + Acetaldehyde. Reaction R10936. No gene is listed for this step.

Further reactions
Acetyl-CoA <=> Malonyl-CoA. ATP + Acetyl-CoA + HCO3- <=> ADP + Orthophosphate + Malonyl-CoA (R00742, EC 6.4.1.2). Catalysed by acetyl-CoA carboxylase, biotin carboxylase subunit: accC (BEI_2222); acetyl-CoA carboxylase carboxyl transferase subunit alpha: accA (BEI_3202); acetyl-CoA carboxylase carboxyl transferase subunit beta: accD (BEI_2114); acetyl-CoA carboxylase biotin carboxyl carrier protein: accB (BEI_2221).
3-Hydroxypropionyl-CoA <=> Propenoyl-CoA. 3-Hydroxypropionyl-CoA <=> Propenoyl-CoA + H2O (R03045, EC 4.2.1.17). Catalysed by 3-hydroxyacyl-CoA dehydrogenase / enoyl-CoA hydratase / 3-hydroxybutyryl-CoA epimerase / enoyl-CoA isomerase: fadB.
Propenoyl-CoA <=> Propanoyl-CoA. Propanoyl-CoA + NADP+ <=> Propenoyl-CoA + NADPH + H+ (R00919, EC 1.3.1.-). Catalysed by acrylyl-CoA reductase (NADPH): acuI (BEI_1537).
2-Hydroxymuconate <=> gamma-Oxalocrotonate (R03966, EC 5.3.2.6). Catalysed by 4-oxalocrotonate tautomerase: BEI_1150.
2-Hydroxy-2,4-pentadienoate <=> 4-Hydroxy-2-oxopentanoate. 2-Hydroxy-2,4-pentadienoate + H2O <=> 4-Hydroxy-2-oxopentanoate (R02601, EC 4.2.1.80). Catalysed by 2-keto-4-pentenoate hydratase: BEI_3014.
2-Hydroxy-5-methyl-cis,cis-muconate <=> 2-Oxo-5-methyl-cis-muconate (R05389, EC 5.3.2.6). Catalysed by 4-oxalocrotonate tautomerase: BEI_1150.
Acetoacetyl-CoA <=> (R)-3-Hydroxybutanoyl-CoA. (R)-3-Hydroxybutanoyl-CoA + NADP+ <=> Acetoacetyl-CoA + NADPH + H+ (R01977, EC 1.1.1.36). Catalysed by acetoacetyl-CoA reductase: BEI_3290.
Oxaloacetate + Acetyl-CoA <=> Citrate. Citrate + CoA <=> Acetyl-CoA + H2O + Oxaloacetate (R00351, EC 2.3.3.1, 2.3.3.5). Catalysed by citrate synthase: BEI_2507; 2-methylcitrate synthase: prpC.
Isocitrate <=> Oxalosuccinate. Isocitrate + NADP+ <=> Oxalosuccinate + NADPH + H+ (R01899, EC 1.1.1.42). Catalysed by isocitrate dehydrogenase: BEI_2453, BEI_2688.
Oxalosuccinate <=> 2-Oxoglutarate. Oxalosuccinate <=> 2-Oxoglutarate + CO2 (R00268, EC 1.1.1.42). Catalysed by isocitrate dehydrogenase: BEI_2453, BEI_2688.
2-Oxoglutarate <=> L-Glutamate. L-Glutamate + NADP+ + H2O <=> 2-Oxoglutarate + Ammonia + NADPH + H+ (R00248, EC 1.4.1.13, 1.4.1.3). Catalysed by glutamate dehydrogenase (NAD(P)+): BEI_0521, BEI_0597; glutamate synthase (NADPH) large chain: gltB (BEI_3161); glutamate synthase (NADPH) small chain: gltD (BEI_3160).
L-Lysine <=> D-Lysine (R00460, EC 5.1.1.10). Catalysed by amino-acid racemase: racD (BEI_2545).
D-Lysine <=> 6-Amino-2-oxohexanoate (R13034). Catalysed by D-lysine oxidase: dadA2 (BEI_1712).
2-Oxoadipate <=> (R)-2-Hydroxyglutarate. 2-Oxoadipate + Oxygen <=> (R)-2-Hydroxyglutarate + CO2 (R13011, EC 1.13.11.93). Catalysed by 2-oxoadipate dioxygenase/decarboxylase: BEI_3566.
(R)-2-Hydroxyglutarate <=> 2-Oxoglutarate (R13036, EC 1.1.-.-). Catalysed by (R)-2-hydroxyglutarate dehydrogenase: BEI_0885.
trans-Cinnamate <=> cis-3-(3-Carboxyethenyl)-3,5-cyclohexadiene-1,2-diol. trans-Cinnamate + Oxygen + NADH + H+ <=> cis-3-(3-Carboxyethenyl)-3,5-cyclohexadiene-1,2-diol + NAD+ (R06783, EC 1.14.12.19). Catalysed by 3-phenylpropionate/trans-cinnamate dioxygenase ferredoxin reductase component: hcaD (BEI_0073).
5-Carboxy-2-pentenoyl-CoA <=> (3S)-3-Hydroxyadipyl-CoA. 5-Carboxy-2-pentenoyl-CoA + H2O <=> (3S)-3-Hydroxyadipyl-CoA (R06942, EC 4.2.1.17). Catalysed by 3-hydroxyacyl-CoA dehydrogenase / enoyl-CoA hydratase / 3-hydroxybutyryl-CoA epimerase / enoyl-CoA isomerase: fadB.
(3S)-3-Hydroxyadipyl-CoA <=> 3-Oxoadipyl-CoA. (3S)-3-Hydroxyadipyl-CoA + NAD+ <=> 3-Oxoadipyl-CoA + NADH + H+ (R06941, EC 1.1.1.157, 1.1.1.35). Catalysed by 3-hydroxybutyryl-CoA dehydrogenase: paaH (BEI_2551); 3-hydroxyacyl-CoA dehydrogenase / enoyl-CoA hydratase / 3-hydroxybutyryl-CoA epimerase / enoyl-CoA isomerase: fadB.
3-Oxoadipyl-CoA <=> Succinyl-CoA. Succinyl-CoA + Acetyl-CoA <=> CoA + 3-Oxoadipyl-CoA (R00829, EC 2.3.1.16, 2.3.1.174). Catalysed by acetyl-CoA acyltransferase: fadA, BEI_2299; 3-oxoadipyl-CoA thiolase: BEI_0586.
Acetate <=> Acetyl-CoA. ATP + Acetate + CoA <=> AMP + Diphosphate + Acetyl-CoA (R00235, EC 6.2.1.1). Catalysed by acetyl-CoA synthetase: BEI_0579, BEI_0684, BEI_2251.
Formate + Tetrahydrofolate <=> 10-Formyltetrahydrofolate. Tetrahydrofolate + Formate + ATP <=> ADP + Orthophosphate + 10-Formyltetrahydrofolate (R00943, EC 6.3.4.3). Catalysed by formate--tetrahydrofolate ligase: fhs (BEI_3706).
10-Formyltetrahydrofolate <=> 5,10-Methenyltetrahydrofolate. 5,10-Methenyltetrahydrofolate + H2O <=> 10-Formyltetrahydrofolate + H+ (R01655, EC 3.5.4.9). Catalysed by methylenetetrahydrofolate dehydrogenase (NADP+) / methenyltetrahydrofolate cyclohydrolase: folD1 (BEI_1406), folD2 (BEI_1719), folD3 (BEI_1727).
5,10-Methenyltetrahydrofolate <=> 5,10-Methylenetetrahydrofolate. 5,10-Methylenetetrahydrofolate + NADP+ <=> 5,10-Methenyltetrahydrofolate + NADPH (R01220, EC 1.5.1.5). Catalysed by methylenetetrahydrofolate dehydrogenase (NADP+) / methenyltetrahydrofolate cyclohydrolase: folD1, folD2, folD3.
5,10-Methylenetetrahydrofolate <=> 5-Methyltetrahydrofolate. 5-Methyltetrahydrofolate + NAD+ <=> 5,10-Methylenetetrahydrofolate + NADH + H+ (R07168, EC 1.5.1.54). Catalysed by methylenetetrahydrofolate reductase (NADH): metF1 (BEI_1408), metF2 (BEI_1729), metF3 (BEI_3473).
Maleic acid <=> Fumarate (R01087, EC 5.2.1.1). Catalysed by maleate isomerase: BEI_2620, BEI_3019.
(2R)-3-Sulfolactate <=> 3-Sulfopyruvate. (2R)-3-Sulfolactate + NAD+ <=> 3-Sulfopyruvate + NADH + H+ (R07136, EC 1.1.1.37). Catalysed by malate dehydrogenase: mdh.
D-Galactonate <=> 2-Dehydro-3-deoxy-D-galactonate. D-Galactonate <=> 2-Dehydro-3-deoxy-D-galactonate + H2O (R03033, EC 4.2.1.6). Catalysed by galactonate dehydratase: dgoD (BEI_0974).
3-Oxopropanoate <=> Acetyl-CoA. 3-Oxopropanoate + CoA + NAD+ <=> Acetyl-CoA + CO2 + NADH + H+ (R00705, EC 1.2.1.18, 1.2.1.27). Catalysed by malonate-semialdehyde dehydrogenase (acetylating) / methylmalonate-semialdehyde dehydrogenase: mmsA1 (BEI_0602), mmsA2 (BEI_0931), mmsA3 (BEI_2674), mmsA4 (BEI_3371), mmsA5 (BEI_3708).
3-Oxopropanoate <=> Acetyl-CoA. 3-Oxopropanoate + CoA + NADP+ <=> Acetyl-CoA + CO2 + NADPH + H+ (R00706, EC 1.2.1.18). Catalysed by malonate-semialdehyde dehydrogenase (acetylating) / methylmalonate-semialdehyde dehydrogenase: mmsA1, mmsA2, mmsA3, mmsA4, mmsA5.
D-Fructose 6-phosphate <=> D-Fructose 1,6-bisphosphate. ATP + D-Fructose 6-phosphate <=> ADP + D-Fructose 1,6-bisphosphate (R00756, EC 2.7.1.11). Catalysed by ATP-dependent phosphofructokinase / diphosphate-dependent phosphofructokinase: pfkA (BEI_2215).
Oxaloacetate <=> Phosphoenolpyruvate. ATP + Oxaloacetate <=> ADP + Phosphoenolpyruvate + CO2 (R00341, EC 4.1.1.49). Catalysed by phosphoenolpyruvate carboxykinase (ATP): BEI_2836.
(S)-Malate <=> Pyruvate + CO2. (S)-Malate + NADP+ <=> Pyruvate + CO2 + NADPH + H+ (R00216, EC 1.1.1.40). Catalysed by malate dehydrogenase (oxaloacetate-decarboxylating)(NADP+): BEI_3171.
Nitrite <=> Ammonia. Ammonia + 3 NADP+ + 2 H2O <=> Nitrite + 3 NADPH + 3 H+ (R00789, EC 1.7.1.4). Catalysed by nitrite reductase [NAD(P)H] large subunit: nirB1.
Acetaldehyde <=> Acetate. Acetaldehyde + NAD+ + H2O <=> Acetate + NADH + H+ (R00710, EC 1.2.1.3). Catalysed by aldehyde dehydrogenase (NAD+): BEI_1544.
Acetate <=> Acetyl-CoA. ATP + Acetate + CoA <=> ADP + Acetyl-CoA + Orthophosphate (R00229, EC 6.2.1.13). Catalysed by acetate---CoA ligase (ADP-forming): BEI_1078.
Acetaldehyde <=> Acetate. Acetaldehyde + NADP+ + H2O <=> Acetate + NADPH + H+ (R00711, EC 1.2.1.-). Catalysed by aldehyde dehydrogenase: aldB (BEI_2989).
Glycolate <=> Glyoxylate. Glycolate + NADP+ <=> Glyoxylate + NADPH + H+ (R00465, EC 1.1.1.79). Catalysed by glyoxylate/hydroxypyruvate reductase: ghrA.
Glycolate <=> Glyoxylate. Glycolate + Oxygen <=> Glyoxylate + Hydrogen peroxide (R00475, EC 1.1.3.15). Catalysed by glycolate dehydrogenase FAD-linked subunit: glcD (BEI_3042); glycolate dehydrogenase FAD-binding subunit: glcE (BEI_3043); glycolate dehydrogenase iron-sulfur subunit: glcF (BEI_3044).
Glycolate <=> Glyoxylate. Glycolate + Acceptor <=> Glyoxylate + Reduced acceptor (R00476, EC 1.1.99.14). Catalysed by glycolate dehydrogenase FAD-linked subunit: glcD; glycolate dehydrogenase FAD-binding subunit: glcE; glycolate dehydrogenase iron-sulfur subunit: glcF.
Glycolate <=> Glyoxylate. Glycolate + NAD+ <=> Glyoxylate + NADH + H+ (R00717, EC 1.1.1.29). Catalysed by glycerate dehydrogenase: hprA.
Fumarate + Acetoacetate <=> 4-Fumarylacetoacetate. Acetoacetate + Fumarate <=> 4-Fumarylacetoacetate + H2O (R01364, EC 3.7.1.2). Catalysed by fumarylacetoacetate (FAA) hydrolase: faaH (BEI_0043).
(S)-Malate <=> Glyoxylate. (S)-Malate + CoA <=> Acetyl-CoA + H2O + Glyoxylate (R00472, EC 2.3.3.9). Catalysed by malate synthase: aceB (BEI_0097).
Pyruvate <=> Phosphoenolpyruvate. ATP + Pyruvate <=> ADP + Phosphoenolpyruvate (R00200, EC 2.7.1.40). Catalysed by pyruvate kinase: BEI_0156, BEI_3009.
Phosphonoacetaldehyde <=> Acetaldehyde. Phosphonoacetaldehyde + H2O <=> Acetaldehyde + Orthophosphate (R00747, EC 3.11.1.1). Catalysed by phosphonoacetaldehyde hydrolase: phnX (BEI_2637).
Pyruvate <=> Acetyl-CoA. Pyruvate + CoA + NAD+ <=> Acetyl-CoA + CO2 + NADH + H+ (R00209, EC 1.2.1.104). Catalysed by pyruvate dehydrogenase E1 component: aceE (BEI_0674); dihydrolipoyl dehydrogenase: BEI_0583, BEI_1412, BEI_2500; pyruvate dehydrogenase E2 component (dihydrolipoyllysine-residue acetyltransferase): BEI_0581, BEI_0675.
Pyruvate + Succinate semialdehyde <=> 2,4-Dihydroxyhept-2-enedioate. Succinate semialdehyde + Pyruvate <=> 2,4-Dihydroxyhept-2-enedioate (R01647, EC 4.1.2.52). Catalysed by 4-hydroxy-2-oxoheptanedioate aldolase: hpaI1 (BEI_2044), hpaI2 (BEI_2723).
Succinate semialdehyde <=> Succinate. Succinate semialdehyde + NAD+ + H2O <=> Succinate + NADH + H+ (R00713, EC 1.2.1.16). Catalysed by succinate-semialdehyde dehydrogenase / glutarate-semialdehyde dehydrogenase: gabD1, gabD2, gabD3.
Succinate semialdehyde <=> Succinate. Succinate semialdehyde + NADP+ + H2O <=> Succinate + NADPH + H+ (R00714, EC 1.2.1.16, 1.2.1.79). Catalysed by succinate-semialdehyde dehydrogenase / glutarate-semialdehyde dehydrogenase: gabD1, gabD2, gabD3.
(S)-3-Hydroxybutanoyl-CoA <=> Acetoacetyl-CoA. (S)-3-Hydroxybutanoyl-CoA + NADP+ <=> Acetoacetyl-CoA + NADPH + H+ (R01976, EC 1.1.1.157). Catalysed by 3-hydroxybutyryl-CoA dehydrogenase: paaH.
4-Methylcatechol <=> 3-Methyl-cis,cis-hexadienedioate. 4-Methylcatechol + Oxygen <=> 3-Methyl-cis,cis-hexadienedioate (R05299, EC 1.13.11.1). Catalysed by catechol 1,2-dioxygenase: catA1, catA2, catA3.
3-Methyl-cis,cis-hexadienedioate <=> 3-Methylmuconolactone (R09229, EC 5.5.1.1). Catalysed by muconate cycloisomerase: catB1, catB2.
